Cardiolipin Biosynthesis CL(13:0/18:0/18:2(9Z,11Z)/i-21:0) (SMP0622439)

Organism: Rattus norvegicus
Category: Metabolite Pathway / Metabolic
Propagated by homology from SMP0195471

Description
Cardiolipin (CL) is an important component of the inner mitochondrial membrane where it constitutes about 20% of the total lipid composition. It is essential for the optimal function of numerous enzymes that are involved in mitochondrial energy metabolism (Wikipedia). Cardiolipin biosynthesis occurs mainly in the mitochondria, but there also exists an alternative synthesis route for CDP-diacylglycerol that takes place in the endoplasmic reticulum. This second route may supplement this pathway. All membrane-localized enzymes are coloured dark green in the image. First, dihydroxyacetone phosphate (or glycerone phosphate) from glycolysis is used by the cytosolic enzyme glycerol-3-phosphate dehydrogenase [NAD(+)] to synthesize sn-glycerol 3-phosphate. Second, the mitochondrial outer membrane enzyme glycerol-3-phosphate acyltransferase esterifies an acyl-group to the sn-1 position of sn-glycerol 3-phosphate to form 1-acyl-sn-glycerol 3-phosphate (lysophosphatidic acid or LPA). Third, the enzyme 1-acyl-sn-glycerol-3-phosphate acyltransferase converts LPA into phosphatidic acid (PA or 1,2-diacyl-sn-glycerol 3-phosphate) by esterifying an acyl-group to the sn-2 position of the glycerol backbone. PA is then transferred to the inner mitochondrial membrane to continue cardiolipin synthesis. Fourth, magnesium-dependent phosphatidate cytidylyltransferase catalyzes the conversion of PA into CDP-diacylglycerol. Fifth, CDP-diacylglycerol--glycerol-3-phosphate 3-phosphatidyltransferase synthesizes phosphatidylglycerophosphate (PGP). Sixth, phosphatidylglycerophosphatase and protein-tyrosine phosphatase dephosphorylates PGP to form phosphatidylglycerol (PG). Last, cardiolipin synthase catalyzes the synthesis of cardiolipin by transferring a phosphatidyl group from a second CDP-diacylglycerol to PG. It requires a divalent metal cation cofactor.

References
PMID 15057822, PMID 22673903, PMID 15489334, PMID 15632090